A KEGG organism pathway
Organism: Rhodococcus coprophilus (Prokaryotes > Bacteria > Actinomycetota > Rhodococcus)
The steps and any description are KEGG's general ones. This genome's genes are matched to them by orthology.

## Reaction sequence 1
1. Acetyl-[acyl-carrier protein] + Malonyl-[acyl-carrier protein] => Acetoacetyl-[acp]. Acetyl-[acyl-carrier protein] + Malonyl-[acyl-carrier protein] <=> Acetoacetyl-[acp] + CO2 + Acyl-carrier protein (R04355, EC 2.3.1.-). Catalysed by fatty acid synthase, bacteria type: fabF_2 (NCTC10994_01125).
2. Acetoacetyl-[acp] => (3R)-3-Hydroxybutanoyl-[acyl-carrier protein]. (3R)-3-Hydroxybutanoyl-[acyl-carrier protein] + NADP+ <=> Acetoacetyl-[acp] + NADPH + H+ (R04533, EC 1.1.1.100, 2.3.1.-). Catalysed by 3-oxoacyl-[acyl-carrier protein] reductase: fabG_1 (NCTC10994_00132), fabG_2 (NCTC10994_00332), fabG_9 (NCTC10994_02303), fabG4 (NCTC10994_02812), fabG_12 (NCTC10994_02900), fabG_13 (NCTC10994_02913), fabG_14 (NCTC10994_02925), fabG_17 (NCTC10994_03024), fabG2 (NCTC10994_03159); fatty acid synthase, bacteria type: fabF_2.
3. (3R)-3-Hydroxybutanoyl-[acyl-carrier protein] => But-2-enoyl-[acyl-carrier protein]. (3R)-3-Hydroxybutanoyl-[acyl-carrier protein] <=> But-2-enoyl-[acyl-carrier protein] + H2O (R04428, EC 2.3.1.-). Catalysed by fatty acid synthase, bacteria type: fabF_2.
4. But-2-enoyl-[acyl-carrier protein] => Butyryl-[acp]. Butyryl-[acp] + NAD+ <=> But-2-enoyl-[acyl-carrier protein] + NADH + H+ (R04429, EC 2.3.1.-). Catalysed by fatty acid synthase, bacteria type: fabF_2.
5. Butyryl-[acp] + Malonyl-[acyl-carrier protein] => 3-Oxohexanoyl-[acp]. Butyryl-[acp] + Malonyl-[acyl-carrier protein] <=> 3-Oxohexanoyl-[acp] + CO2 + Acyl-carrier protein (R04952, EC 2.3.1.-). Catalysed by fatty acid synthase, bacteria type: fabF_2.
6. 3-Oxohexanoyl-[acp] => (3R)-3-Hydroxyhexanoyl-[acyl-carrier protein]. (3R)-3-Hydroxyhexanoyl-[acyl-carrier protein] + NADP+ <=> 3-Oxohexanoyl-[acp] + NADPH + H+ (R04953, EC 1.1.1.100, 2.3.1.-). Catalysed by 3-oxoacyl-[acyl-carrier protein] reductase: fabG_1, fabG_2, fabG_9, fabG4, fabG_12, fabG_13, fabG_14, fabG_17, fabG2; fatty acid synthase, bacteria type: fabF_2.
7. (3R)-3-Hydroxyhexanoyl-[acyl-carrier protein] => trans-Hex-2-enoyl-[acp]. (3R)-3-Hydroxyhexanoyl-[acyl-carrier protein] <=> trans-Hex-2-enoyl-[acp] + H2O (R04954, EC 2.3.1.-). Catalysed by fatty acid synthase, bacteria type: fabF_2.
8. trans-Hex-2-enoyl-[acp] => Hexanoyl-[acp]. Hexanoyl-[acp] + NAD+ <=> trans-Hex-2-enoyl-[acp] + NADH + H+ (R04955, EC 2.3.1.-). Catalysed by fatty acid synthase, bacteria type: fabF_2.
9. Hexanoyl-[acp] + Malonyl-[acyl-carrier protein] => 3-Oxooctanoyl-[acp]. Hexanoyl-[acp] + Malonyl-[acyl-carrier protein] <=> 3-Oxooctanoyl-[acp] + CO2 + Acyl-carrier protein (R04957, EC 2.3.1.-). Catalysed by fatty acid synthase, bacteria type: fabF_2.
10. 3-Oxooctanoyl-[acp] => (3R)-3-Hydroxyoctanoyl-[acyl-carrier protein]. (3R)-3-Hydroxyoctanoyl-[acyl-carrier protein] + NADP+ <=> 3-Oxooctanoyl-[acp] + NADPH + H+ (R04536, EC 1.1.1.100, 2.3.1.-). Catalysed by 3-oxoacyl-[acyl-carrier protein] reductase: fabG_1, fabG_2, fabG_9, fabG4, fabG_12, fabG_13, fabG_14, fabG_17, fabG2; fatty acid synthase, bacteria type: fabF_2.
11. (3R)-3-Hydroxyoctanoyl-[acyl-carrier protein] => trans-Oct-2-enoyl-[acp]. (3R)-3-Hydroxyoctanoyl-[acyl-carrier protein] <=> trans-Oct-2-enoyl-[acp] + H2O (R04537, EC 2.3.1.-). Catalysed by fatty acid synthase, bacteria type: fabF_2.
12. trans-Oct-2-enoyl-[acp] => Octanoyl-[acp]. Octanoyl-[acp] + NAD+ <=> trans-Oct-2-enoyl-[acp] + NADH + H+ (R04958, EC 2.3.1.-). Catalysed by fatty acid synthase, bacteria type: fabF_2.
13. Octanoyl-[acp] + Malonyl-[acyl-carrier protein] => 3-Oxodecanoyl-[acp]. Octanoyl-[acp] + Malonyl-[acyl-carrier protein] <=> 3-Oxodecanoyl-[acp] + CO2 + Acyl-carrier protein (R04960, EC 2.3.1.-). Catalysed by fatty acid synthase, bacteria type: fabF_2.
14. 3-Oxodecanoyl-[acp] => (3R)-3-Hydroxydecanoyl-[acyl-carrier protein]. (3R)-3-Hydroxydecanoyl-[acyl-carrier protein] + NADP+ <=> 3-Oxodecanoyl-[acp] + NADPH (R04534, EC 1.1.1.100, 2.3.1.-). Catalysed by 3-oxoacyl-[acyl-carrier protein] reductase: fabG_1, fabG_2, fabG_9, fabG4, fabG_12, fabG_13, fabG_14, fabG_17, fabG2; fatty acid synthase, bacteria type: fabF_2.
15. (3R)-3-Hydroxydecanoyl-[acyl-carrier protein] => trans-Dec-2-enoyl-[acp]. (3R)-3-Hydroxydecanoyl-[acyl-carrier protein] <=> trans-Dec-2-enoyl-[acp] + H2O (R04535, EC 2.3.1.-). Catalysed by fatty acid synthase, bacteria type: fabF_2.
16. trans-Dec-2-enoyl-[acp] => Decanoyl-[acp]. Decanoyl-[acp] + NAD+ <=> trans-Dec-2-enoyl-[acp] + NADH + H+ (R04961, EC 2.3.1.-). Catalysed by fatty acid synthase, bacteria type: fabF_2.
17. Decanoyl-[acp] + Malonyl-[acyl-carrier protein] => 3-Oxododecanoyl-[acp]. Decanoyl-[acp] + Malonyl-[acyl-carrier protein] <=> 3-Oxododecanoyl-[acp] + CO2 + Acyl-carrier protein (R04963, EC 2.3.1.-). Catalysed by fatty acid synthase, bacteria type: fabF_2.
18. 3-Oxododecanoyl-[acp] => (3R)-3-Hydroxydodecanoyl-[acyl-carrier protein]. (3R)-3-Hydroxydodecanoyl-[acyl-carrier protein] + NADP+ <=> 3-Oxododecanoyl-[acp] + NADPH + H+ (R04964, EC 1.1.1.100, 2.3.1.-). Catalysed by 3-oxoacyl-[acyl-carrier protein] reductase: fabG_1, fabG_2, fabG_9, fabG4, fabG_12, fabG_13, fabG_14, fabG_17, fabG2; fatty acid synthase, bacteria type: fabF_2.
19. (3R)-3-Hydroxydodecanoyl-[acyl-carrier protein] => trans-Dodec-2-enoyl-[acp]. (3R)-3-Hydroxydodecanoyl-[acyl-carrier protein] <=> trans-Dodec-2-enoyl-[acp] + H2O (R04965, EC 2.3.1.-). Catalysed by fatty acid synthase, bacteria type: fabF_2.
20. trans-Dodec-2-enoyl-[acp] => Dodecanoyl-[acyl-carrier protein]. Dodecanoyl-[acyl-carrier protein] + NAD+ <=> trans-Dodec-2-enoyl-[acp] + NADH + H+ (R04724, EC 2.3.1.-). Catalysed by fatty acid synthase, bacteria type: fabF_2.
21. Dodecanoyl-[acyl-carrier protein] + Malonyl-[acyl-carrier protein] => 3-Oxotetradecanoyl-[acp]. Dodecanoyl-[acyl-carrier protein] + Malonyl-[acyl-carrier protein] <=> 3-Oxotetradecanoyl-[acp] + CO2 + Acyl-carrier protein (R04726, EC 2.3.1.-). Catalysed by fatty acid synthase, bacteria type: fabF_2.
22. 3-Oxotetradecanoyl-[acp] => (3R)-3-Hydroxytetradecanoyl-[acyl-carrier protein]. (3R)-3-Hydroxytetradecanoyl-[acyl-carrier protein] + NADP+ <=> 3-Oxotetradecanoyl-[acp] + NADPH + H+ (R04566, EC 1.1.1.100, 2.3.1.-). Catalysed by 3-oxoacyl-[acyl-carrier protein] reductase: fabG_1, fabG_2, fabG_9, fabG4, fabG_12, fabG_13, fabG_14, fabG_17, fabG2; fatty acid synthase, bacteria type: fabF_2.
23. (3R)-3-Hydroxytetradecanoyl-[acyl-carrier protein] => trans-Tetradec-2-enoyl-[acp]. (3R)-3-Hydroxytetradecanoyl-[acyl-carrier protein] <=> trans-Tetradec-2-enoyl-[acp] + H2O (R04568, EC 2.3.1.-). Catalysed by fatty acid synthase, bacteria type: fabF_2.
24. trans-Tetradec-2-enoyl-[acp] => Tetradecanoyl-[acp]. Tetradecanoyl-[acp] + NAD+ <=> trans-Tetradec-2-enoyl-[acp] + NADH + H+ (R04966, EC 2.3.1.-). Catalysed by fatty acid synthase, bacteria type: fabF_2.
25. Tetradecanoyl-[acp] + Malonyl-[acyl-carrier protein] => 3-Oxohexadecanoyl-[acp]. Tetradecanoyl-[acp] + Malonyl-[acyl-carrier protein] <=> 3-Oxohexadecanoyl-[acp] + CO2 + Acyl-carrier protein (R04968, EC 2.3.1.-). Catalysed by fatty acid synthase, bacteria type: fabF_2.
26. 3-Oxohexadecanoyl-[acp] => (3R)-3-Hydroxypalmitoyl-[acyl-carrier protein]. (3R)-3-Hydroxypalmitoyl-[acyl-carrier protein] + NADP+ <=> 3-Oxohexadecanoyl-[acp] + NADPH + H+ (R04543, EC 1.1.1.100, 2.3.1.-). Catalysed by 3-oxoacyl-[acyl-carrier protein] reductase: fabG_1, fabG_2, fabG_9, fabG4, fabG_12, fabG_13, fabG_14, fabG_17, fabG2; fatty acid synthase, bacteria type: fabF_2.
27. (3R)-3-Hydroxypalmitoyl-[acyl-carrier protein] => trans-Hexadec-2-enoyl-[acp]. (3R)-3-Hydroxypalmitoyl-[acyl-carrier protein] <=> trans-Hexadec-2-enoyl-[acp] + H2O (R04544, EC 2.3.1.-). Catalysed by fatty acid synthase, bacteria type: fabF_2.
28. trans-Hexadec-2-enoyl-[acp] => Hexadecanoyl-[acp]. Hexadecanoyl-[acp] + NAD+ <=> trans-Hexadec-2-enoyl-[acp] + NADH + H+ (R04969, EC 2.3.1.-). Catalysed by fatty acid synthase, bacteria type: fabF_2.

## Reaction sequence 2 (genes listed for only part of it)
1. Palmitoyl-CoA => trans-Hexadec-2-enoyl-CoA. Palmitoyl-CoA + FAD <=> trans-Hexadec-2-enoyl-CoA + FADH2 (R01279, EC 1.3.3.6, 1.3.8.7, 1.3.8.8). Catalysed by acyl-CoA oxidase: NCTC10994_00331, NCTC10994_03582; acyl-CoA dehydrogenase: NCTC10994_01639, bbsG_3 (NCTC10994_01841), bbsG_5 (NCTC10994_02684), caiA_2 (NCTC10994_02875), bbsG_6 (NCTC10994_02911), NCTC10994_02939, fadE_3 (NCTC10994_03023), bbsG_8 (NCTC10994_03033), NCTC10994_03078, NCTC10994_03082, caiA_5 (NCTC10994_03306), NCTC10994_03655, NCTC10994_03991; long-chain-acyl-CoA dehydrogenase: NCTC10994_00829, NCTC10994_02795.
2. trans-Hexadec-2-enoyl-CoA <=> (S)-3-Hydroxyhexadecanoyl-CoA. (S)-3-Hydroxyhexadecanoyl-CoA <=> trans-Hexadec-2-enoyl-CoA + H2O (R04738, EC 4.2.1.17). Catalysed by enoyl-CoA hydratase: echA8_3 (NCTC10994_01197), NCTC10994_03308, NCTC10994_04047; 3-hydroxyacyl-CoA dehydrogenase / enoyl-CoA hydratase / 3-hydroxybutyryl-CoA epimerase: fadJ_2 (NCTC10994_02331).
3. (S)-3-Hydroxyhexadecanoyl-CoA <=> 3-Oxopalmitoyl-CoA. (S)-3-Hydroxyhexadecanoyl-CoA + NAD+ <=> 3-Oxopalmitoyl-CoA + NADH + H+ (R04737, EC 1.1.1.35). Catalysed by 3-hydroxyacyl-CoA dehydrogenase / enoyl-CoA hydratase / 3-hydroxybutyryl-CoA epimerase: fadJ_2.
4. 3-Oxopalmitoyl-CoA <=> Tetradecanoyl-CoA + Acetyl-CoA. Tetradecanoyl-CoA + Acetyl-CoA <=> CoA + 3-Oxopalmitoyl-CoA (R03991, EC 2.3.1.16). Catalysed by acetyl-CoA acyltransferase: fadA_1 (NCTC10994_01069), fadA_2 (NCTC10994_02074), pcaF (NCTC10994_02114), NCTC10994_03000, paaJ_1 (NCTC10994_00777), fadA_4 (NCTC10994_02497), paaJ_3 (NCTC10994_02798), fadA_6 (NCTC10994_03027).
5. Tetradecanoyl-CoA => trans-Tetradec-2-enoyl-CoA. Tetradecanoyl-CoA + FAD <=> trans-Tetradec-2-enoyl-CoA + FADH2 (R03990, EC 1.3.3.6, 1.3.8.7, 1.3.8.8). Catalysed by acyl-CoA oxidase: NCTC10994_00331, NCTC10994_03582; acyl-CoA dehydrogenase: NCTC10994_01639, bbsG_3, bbsG_5, caiA_2, bbsG_6, NCTC10994_02939, fadE_3, bbsG_8, NCTC10994_03078, NCTC10994_03082, caiA_5, NCTC10994_03655, NCTC10994_03991; long-chain-acyl-CoA dehydrogenase: NCTC10994_00829, NCTC10994_02795.
6. trans-Tetradec-2-enoyl-CoA <=> (S)-3-Hydroxytetradecanoyl-CoA. (S)-3-Hydroxytetradecanoyl-CoA <=> trans-Tetradec-2-enoyl-CoA + H2O (R04740, EC 4.2.1.17). Catalysed by enoyl-CoA hydratase: echA8_3, NCTC10994_03308, NCTC10994_04047; 3-hydroxyacyl-CoA dehydrogenase / enoyl-CoA hydratase / 3-hydroxybutyryl-CoA epimerase: fadJ_2.
7. (S)-3-Hydroxytetradecanoyl-CoA <=> 3-Oxotetradecanoyl-CoA. (S)-3-Hydroxytetradecanoyl-CoA + NAD+ <=> 3-Oxotetradecanoyl-CoA + NADH (R04739, EC 1.1.1.35). Catalysed by 3-hydroxyacyl-CoA dehydrogenase / enoyl-CoA hydratase / 3-hydroxybutyryl-CoA epimerase: fadJ_2.
8. 3-Oxotetradecanoyl-CoA <=> Lauroyl-CoA + Acetyl-CoA. Lauroyl-CoA + Acetyl-CoA <=> CoA + 3-Oxotetradecanoyl-CoA (R03858, EC 2.3.1.16). Catalysed by acetyl-CoA acyltransferase: fadA_1, fadA_2, pcaF, NCTC10994_03000, paaJ_1, fadA_4, paaJ_3, fadA_6.
9. Lauroyl-CoA => 2-trans-Dodecenoyl-CoA. Lauroyl-CoA + FAD <=> 2-trans-Dodecenoyl-CoA + FADH2 (R03857, EC 1.3.3.6, 1.3.8.7, 1.3.8.8). Catalysed by acyl-CoA oxidase: NCTC10994_00331, NCTC10994_03582; acyl-CoA dehydrogenase: NCTC10994_01639, bbsG_3, bbsG_5, caiA_2, bbsG_6, NCTC10994_02939, fadE_3, bbsG_8, NCTC10994_03078, NCTC10994_03082, caiA_5, NCTC10994_03655, NCTC10994_03991; long-chain-acyl-CoA dehydrogenase: NCTC10994_00829, NCTC10994_02795.
10. 2-trans-Dodecenoyl-CoA <=> (S)-3-Hydroxydodecanoyl-CoA. (S)-3-Hydroxydodecanoyl-CoA <=> 2-trans-Dodecenoyl-CoA + H2O (R04170, EC 4.2.1.17). Catalysed by enoyl-CoA hydratase: echA8_3, NCTC10994_03308, NCTC10994_04047; 3-hydroxyacyl-CoA dehydrogenase / enoyl-CoA hydratase / 3-hydroxybutyryl-CoA epimerase: fadJ_2.
11. (S)-3-Hydroxydodecanoyl-CoA <=> 3-Oxododecanoyl-CoA. (S)-3-Hydroxydodecanoyl-CoA + NAD+ <=> 3-Oxododecanoyl-CoA + NADH + H+ (R04741, EC 1.1.1.35). Catalysed by 3-hydroxyacyl-CoA dehydrogenase / enoyl-CoA hydratase / 3-hydroxybutyryl-CoA epimerase: fadJ_2.
12. 3-Oxododecanoyl-CoA <=> Decanoyl-CoA + Acetyl-CoA. Decanoyl-CoA + Acetyl-CoA <=> CoA + 3-Oxododecanoyl-CoA (R04742, EC 2.3.1.16). Catalysed by acetyl-CoA acyltransferase: fadA_1, fadA_2, pcaF, NCTC10994_03000, paaJ_1, fadA_4, paaJ_3, fadA_6.
13. Decanoyl-CoA => trans-Dec-2-enoyl-CoA. Decanoyl-CoA + FAD <=> trans-Dec-2-enoyl-CoA + FADH2 (R04754, EC 1.3.3.6, 1.3.8.7, 1.3.8.8). Catalysed by acyl-CoA oxidase: NCTC10994_00331, NCTC10994_03582; acyl-CoA dehydrogenase: NCTC10994_01639, bbsG_3, bbsG_5, caiA_2, bbsG_6, NCTC10994_02939, fadE_3, bbsG_8, NCTC10994_03078, NCTC10994_03082, caiA_5, NCTC10994_03655, NCTC10994_03991; long-chain-acyl-CoA dehydrogenase: NCTC10994_00829, NCTC10994_02795.
14. trans-Dec-2-enoyl-CoA <=> (S)-Hydroxydecanoyl-CoA. (S)-Hydroxydecanoyl-CoA <=> trans-Dec-2-enoyl-CoA + H2O (R04744, EC 4.2.1.17). Catalysed by enoyl-CoA hydratase: echA8_3, NCTC10994_03308, NCTC10994_04047; 3-hydroxyacyl-CoA dehydrogenase / enoyl-CoA hydratase / 3-hydroxybutyryl-CoA epimerase: fadJ_2.
15. (S)-Hydroxydecanoyl-CoA <=> 3-Oxodecanoyl-CoA. Reaction R04743. No gene is listed for this step.
16. 3-Oxodecanoyl-CoA <=> Octanoyl-CoA + Acetyl-CoA. Octanoyl-CoA + Acetyl-CoA <=> CoA + 3-Oxodecanoyl-CoA (R03778, EC 2.3.1.16). Catalysed by acetyl-CoA acyltransferase: fadA_1, fadA_2, pcaF, NCTC10994_03000, paaJ_1, fadA_4, paaJ_3, fadA_6.
17. Octanoyl-CoA => trans-Oct-2-enoyl-CoA. Octanoyl-CoA + FAD <=> trans-Oct-2-enoyl-CoA + FADH2 (R03777, EC 1.3.3.6, 1.3.8.7, 1.3.8.8). Catalysed by acyl-CoA oxidase: NCTC10994_00331, NCTC10994_03582; acyl-CoA dehydrogenase: NCTC10994_01639, bbsG_3, bbsG_5, caiA_2, bbsG_6, NCTC10994_02939, fadE_3, bbsG_8, NCTC10994_03078, NCTC10994_03082, caiA_5, NCTC10994_03655, NCTC10994_03991; long-chain-acyl-CoA dehydrogenase: NCTC10994_00829, NCTC10994_02795.
18. trans-Oct-2-enoyl-CoA <=> (S)-3-Hydroxyoctanoyl-CoA. (S)-3-Hydroxyoctanoyl-CoA <=> trans-Oct-2-enoyl-CoA + H2O (R04746, EC 4.2.1.17). Catalysed by enoyl-CoA hydratase: echA8_3, NCTC10994_03308, NCTC10994_04047; 3-hydroxyacyl-CoA dehydrogenase / enoyl-CoA hydratase / 3-hydroxybutyryl-CoA epimerase: fadJ_2.
19. (S)-3-Hydroxyoctanoyl-CoA <=> 3-Oxooctanoyl-CoA. (S)-3-Hydroxyoctanoyl-CoA + NAD+ <=> 3-Oxooctanoyl-CoA + NADH + H+ (R04745, EC 1.1.1.35). Catalysed by 3-hydroxyacyl-CoA dehydrogenase / enoyl-CoA hydratase / 3-hydroxybutyryl-CoA epimerase: fadJ_2.
20. 3-Oxooctanoyl-CoA <=> Hexanoyl-CoA + Acetyl-CoA. Hexanoyl-CoA + Acetyl-CoA <=> CoA + 3-Oxooctanoyl-CoA (R04747, EC 2.3.1.16). Catalysed by acetyl-CoA acyltransferase: fadA_1, fadA_2, pcaF, NCTC10994_03000, paaJ_1, fadA_4, paaJ_3, fadA_6.
21. Hexanoyl-CoA => trans-Hex-2-enoyl-CoA. Hexanoyl-CoA + FAD <=> trans-Hex-2-enoyl-CoA + FADH2 (R04751, EC 1.3.3.6, 1.3.8.7, 1.3.8.8). Catalysed by acyl-CoA oxidase: NCTC10994_00331, NCTC10994_03582; acyl-CoA dehydrogenase: NCTC10994_01639, bbsG_3, bbsG_5, caiA_2, bbsG_6, NCTC10994_02939, fadE_3, bbsG_8, NCTC10994_03078, NCTC10994_03082, caiA_5, NCTC10994_03655, NCTC10994_03991; long-chain-acyl-CoA dehydrogenase: NCTC10994_00829, NCTC10994_02795.
22. trans-Hex-2-enoyl-CoA <=> (S)-Hydroxyhexanoyl-CoA. (S)-Hydroxyhexanoyl-CoA <=> trans-Hex-2-enoyl-CoA + H2O (R04749, EC 4.2.1.17). Catalysed by enoyl-CoA hydratase: echA8_3, NCTC10994_03308, NCTC10994_04047; 3-hydroxyacyl-CoA dehydrogenase / enoyl-CoA hydratase / 3-hydroxybutyryl-CoA epimerase: fadJ_2.
23. (S)-Hydroxyhexanoyl-CoA <=> 3-Oxohexanoyl-CoA. (S)-Hydroxyhexanoyl-CoA + NAD+ <=> 3-Oxohexanoyl-CoA + NADH + H+ (R04748, EC 1.1.1.35). Catalysed by 3-hydroxyacyl-CoA dehydrogenase / enoyl-CoA hydratase / 3-hydroxybutyryl-CoA epimerase: fadJ_2.
24. 3-Oxohexanoyl-CoA <=> Butanoyl-CoA + Acetyl-CoA. Acetyl-CoA + Butanoyl-CoA <=> CoA + 3-Oxohexanoyl-CoA (R01177, EC 2.3.1.16, 2.3.1.9). Catalysed by acetyl-CoA C-acetyltransferase: fadA_1, NCTC10994_01150, thlA (NCTC10994_01241), NCTC10994_01637, NCTC10994_02068, fadA_2, paaJ_2 (NCTC10994_02103), pcaF, fadA_3 (NCTC10994_02332), NCTC10994_02559, fadA_5 (NCTC10994_02561), catF (NCTC10994_02813), bktB (NCTC10994_02881), paaJ_4 (NCTC10994_02898), NCTC10994_03000, NCTC10994_03059, fadI (NCTC10994_03160); acetyl-CoA acyltransferase: fadA_1, fadA_2, pcaF, NCTC10994_03000, paaJ_1, fadA_4, paaJ_3, fadA_6.
25. Butanoyl-CoA <=> Crotonoyl-CoA. Butanoyl-CoA + FAD <=> FADH2 + Crotonoyl-CoA (R01175, EC 1.3.3.6, 1.3.8.7). Catalysed by acyl-CoA oxidase: NCTC10994_00331, NCTC10994_03582; acyl-CoA dehydrogenase: NCTC10994_01639, bbsG_3, bbsG_5, caiA_2, bbsG_6, NCTC10994_02939, fadE_3, bbsG_8, NCTC10994_03078, NCTC10994_03082, caiA_5, NCTC10994_03655, NCTC10994_03991.
26. Crotonoyl-CoA <=> (S)-3-Hydroxybutanoyl-CoA. (S)-3-Hydroxybutanoyl-CoA <=> Crotonoyl-CoA + H2O (R03026, EC 4.2.1.17). Catalysed by enoyl-CoA hydratase: echA8_3, NCTC10994_03308, NCTC10994_04047; 3-hydroxyacyl-CoA dehydrogenase / enoyl-CoA hydratase / 3-hydroxybutyryl-CoA epimerase: fadJ_2.
27. (S)-3-Hydroxybutanoyl-CoA <=> Acetoacetyl-CoA. (S)-3-Hydroxybutanoyl-CoA + NAD+ <=> Acetoacetyl-CoA + NADH + H+ (R01975, EC 1.1.1.35). Catalysed by 3-hydroxyacyl-CoA dehydrogenase / enoyl-CoA hydratase / 3-hydroxybutyryl-CoA epimerase: fadJ_2.
28. Acetoacetyl-CoA <=> Acetyl-CoA. 2 Acetyl-CoA <=> CoA + Acetoacetyl-CoA (R00238, EC 2.3.1.16, 2.3.1.9). Catalysed by acetyl-CoA C-acetyltransferase: fadA_1, NCTC10994_01150, thlA, NCTC10994_01637, NCTC10994_02068, fadA_2, paaJ_2, pcaF, fadA_3, NCTC10994_02559, fadA_5, catF, bktB, paaJ_4, NCTC10994_03000, NCTC10994_03059, fadI; acetyl-CoA acyltransferase: fadA_1, fadA_2, pcaF, NCTC10994_03000, paaJ_1, fadA_4, paaJ_3, fadA_6.

## Reaction sequence 3
1. Acetyl-CoA => Malonyl-CoA. ATP + Acetyl-CoA + HCO3- <=> ADP + Orthophosphate + Malonyl-CoA (R00742, EC 6.4.1.2). Catalysed by acetyl-CoA carboxylase biotin carboxyl carrier protein: NCTC10994_03941; acetyl-CoA/propionyl-CoA/long-chain acyl-CoA carboxylase, biotin carboxylase, biotin carboxyl carrier protein: accA1_4 (NCTC10994_03879); acetyl-CoA/propionyl-CoA carboxylase carboxyl transferase subunit: accD5_4 (NCTC10994_04196).
2. Malonyl-CoA => Malonyl-[acyl-carrier protein]. Malonyl-CoA + Acyl-carrier protein <=> CoA + Malonyl-[acyl-carrier protein] (R01626, EC 2.3.1.39, 2.3.1.-). Catalysed by [acyl-carrier-protein] S-malonyltransferase: fabD (NCTC10994_04199); fatty acid synthase, bacteria type: fabF_2.
3. From the substrate of step 1: Acetyl-CoA => Acetyl-[acyl-carrier protein]. Acetyl-CoA + Acyl-carrier protein <=> CoA + Acetyl-[acyl-carrier protein] (R01624, EC 2.3.1.-). Catalysed by fatty acid synthase, bacteria type: fabF_2.
4. Acetyl-[acyl-carrier protein] + Malonyl-[acyl-carrier protein] => Acetoacetyl-[acp]. Reaction R04355 (fabF_2), as in step 1 of reaction sequence 1.
  Alternative to steps 3-4: Acetyl-CoA + Malonyl-[acyl-carrier protein] => Acetoacetyl-[acp]. Acetyl-CoA + Malonyl-[acyl-carrier protein] <=> Acetoacetyl-[acp] + CoA + CO2 (R10707, EC 2.3.1.180). Catalysed by 3-oxoacyl-[acyl-carrier-protein] synthase III: fabB_2 (NCTC10994_00328).

## Further reactions
  (6Z,9Z,12Z,15Z,18Z,21Z)-Tetracosahexaenoyl-CoA => (2E,6Z,9Z,12Z,15Z,18Z,21Z)-Tetracosaheptaenoyl-CoA. (6Z,9Z,12Z,15Z,18Z,21Z)-Tetracosahexaenoyl-CoA + Oxygen <=> (2E,6Z,9Z,12Z,15Z,18Z,21Z)-Tetracosaheptaenoyl-CoA + Hydrogen peroxide (R07934, EC 1.3.3.6). Catalysed by acyl-CoA oxidase: NCTC10994_00331, NCTC10994_03582.
  (6Z,9Z,12Z,15Z,18Z)-Tetracosapentaenoyl-CoA => (2E,6Z,9Z,12Z,15Z,18Z)-Tetracosahexaenoyl-CoA. (6Z,9Z,12Z,15Z,18Z)-Tetracosapentaenoyl-CoA + Oxygen <=> (2E,6Z,9Z,12Z,15Z,18Z)-Tetracosahexaenoyl-CoA + Hydrogen peroxide (R07950, EC 1.3.3.6). Catalysed by acyl-CoA oxidase: NCTC10994_00331, NCTC10994_03582.
  Hexadecanoic acid => Palmitoyl-CoA. ATP + Hexadecanoic acid + CoA <=> AMP + Palmitoyl-CoA + Diphosphate (R01280, EC 6.2.1.3). Catalysed by long-chain-fatty-acid---CoA ligase: fadD_1 (NCTC10994_00928), NCTC10994_01236, NCTC10994_01399, fadD_3 (NCTC10994_01406), NCTC10994_02536, fadD_7 (NCTC10994_02800), fadD_11 (NCTC10994_02987).
  Hexadecanoyl-[acp] => 3-Oxostearoyl-[acp]. Hexadecanoyl-[acp] + Malonyl-[acyl-carrier protein] <=> 3-Oxostearoyl-[acp] + Acyl-carrier protein + CO2 (R07762, EC 2.3.1.-). Catalysed by fatty acid synthase, bacteria type: fabF_2.
  3-Oxostearoyl-[acp] => (3R)-3-Hydroxyoctadecanoyl-[acyl-carrier protein]. 3-Oxostearoyl-[acp] + NADPH + H+ <=> (3R)-3-Hydroxyoctadecanoyl-[acyl-carrier protein] + NADP+ (R07763, EC 1.1.1.100, 2.3.1.-). Catalysed by 3-oxoacyl-[acyl-carrier protein] reductase: fabG_1, fabG_2, fabG_9, fabG4, fabG_12, fabG_13, fabG_14, fabG_17, fabG2; fatty acid synthase, bacteria type: fabF_2.
  (3R)-3-Hydroxyoctadecanoyl-[acyl-carrier protein] => (2E)-Octadecenoyl-[acp]. (3R)-3-Hydroxyoctadecanoyl-[acyl-carrier protein] <=> (2E)-Octadecenoyl-[acp] + H2O (R07764, EC 2.3.1.-). Catalysed by fatty acid synthase, bacteria type: fabF_2.
  (2E)-Octadecenoyl-[acp] => Octadecanoyl-[acyl-carrier protein]. (2E)-Octadecenoyl-[acp] + NADH + H+ <=> Octadecanoyl-[acyl-carrier protein] + NAD+ (R07765, EC 2.3.1.-). Catalysed by fatty acid synthase, bacteria type: fabF_2.
  Hexadecanoyl-[acp] => Palmitoyl-CoA. Hexadecanoyl-[acp] + CoA <=> Palmitoyl-CoA + Acyl-carrier protein (R10700, EC 2.3.1.-). Catalysed by fatty acid synthase, bacteria type: fabF_2.
  Links Stearoyl-CoA and Oleoyl-CoA. Stearoyl-CoA + NADPH + H+ + Oxygen <=> Oleoyl-CoA + NADP+ + 2 H2O (R12048, EC 1.14.19.-). Catalysed by NADPH-dependent stearoyl-CoA 9-desaturase: desA3_1 (NCTC10994_01106), desA3_2 (NCTC10994_03484), desA3_3 (NCTC10994_03932), desA3_4 (NCTC10994_03933); stearoyl-CoA 9-desaturase NADPH oxidoreductase: NCTC10994_01107, NCTC10994_03483, NCTC10994_03931.

This pathway is Fatty acid metabolism - Rhodococcus coprophilus.
KEGG pathway rcr01212
Class: Pathway map

## Modules complete in this genome
  beta-Oxidation, acyl-CoA synthesis (M00086)
  Fatty acid biosynthesis, initiation (M00082)
  Fatty acid biosynthesis, elongation (M00083)
  beta-Oxidation (M00087)
